Cysteine Metabolism in an organism or community that the file does not name
Subsystem of 241209_NGAM_coef_update_GAM (AzizBenA/iABA974_SoF1_GEM), a genome-scale metabolic model of an organism or community that the file does not name. It holds 17 reactions and 30 genes.
The model file names no subsystems; reactions are grouped by the subsystem or pathway that their identifiers have in BiGG, VMH, KEGG or MetaCyc, so a group may be only a fragment of its pathway.

- 3-Sulfino-L-alanine + 2-Oxoglutarate + H+ ⇌ 3-Sulfinopyruvate + L-Glutamate in the cytosol. 3-sulfino-alanine transaminase (irreversible) (EC 2.6.1.1), encoded by AAFOLC_04000.
- Cys Gly + H2O → L-Cysteine + Glycine in the cytosol. Alanyl aminopeptidase (cys-gly) (EC 3.4.11.1, 3.4.11.2, 3.4.11.23, 3.4.13.-, 3.4.13.18), encoded by AAFOLC_00045 or AAFOLC_04550 or AAFOLC_06230 or AAFOLC_18495 or AAFOLC_20325.
- L-Cysteine + H2O → Hydrogen sulfide + Ammonium + Pyruvate in the cytosol. Cysteine Desulfhydrase (EC 4.4.1.1, 4.4.1.28, 4.4.1.8), encoded by AAFOLC_10540 or AAFOLC_12980.
- O-Acetyl-L-serine + Hydrogen sulfide → Acetate + L-Cysteine + H+ in the cytosol. Cysteine synthase (EC 2.5.1.47, 2.5.1.65), encoded by AAFOLC_13125 or AAFOLC_15335 or AAFOLC_19155 or AAFOLC_21315.
- L-Cysteine ⇌ L-Alanine + Sulfur in the cytosol. Cysteine desulfurase, encoded by AAFOLC_04550.
- 2-Oxoglutarate + L-Cysteine → L-Glutamate + Mercaptopyruvate in the cytosol. Cysteine transaminase (EC 2.6.1.1, 2.6.1.3), encoded by AAFOLC_04000 or AAFOLC_05700 or AAFOLC_09940.
- Hydrogen cyanide + Mercaptopyruvate → H+ + Pyruvate + Thiocyanate in the cytosol. 3-mercaptopyruvate sulfurtransferase (EC 2.8.1.2), encoded by AAFOLC_13120.
- 3-Sulfino-L-alanine + 2-Oxoglutarate + H+ → 3-Sulfinopyruvate + L-Glutamate in the cytosol. ASPA2, encoded by AAFOLC_09940.
- D-Cysteine + H2O → Hydrogen sulfide + Ammonium + Pyruvate in the cytosol. D-cysteine desulfhydrase (EC 4.4.1.15), encoded by AAFOLC_10540.
- ATP + GTP + H2O + Sulfate → Adenosine 5'-phosphosulfate + GDP + Phosphate + Diphosphate in the cytosol. Sulfate adenyltransferase (EC 2.7.7.4), encoded by AAFOLC_15410.
- Adenosine 5'-phosphosulfate + ATP → ADP + H+ + 3'-Phosphoadenylyl sulfate in the cytosol. Adenylyl-sulfate kinase (EC 2.7.1.25), encoded by AAFOLC_15410 and AAFOLC_15415.
- 3'-Phosphoadenylyl sulfate + Reduced thioredoxin → 2 H+ + Adenosine 3',5'-bisphosphate + Sulfite + Oxidized thioredoxin in the cytosol. Phosphoadenylyl-sulfate reductase (thioredoxin) (EC 1.8.4.8), encoded by AAFOLC_06860 or AAFOLC_11570 or AAFOLC_18240 or (AAFOLC_05110 and AAFOLC_11570) or (AAFOLC_06860 and AAFOLC_11570) or (AAFOLC_11570 and AAFOLC_18240).
- H2O + Adenosine 3',5'-bisphosphate → AMP + Phosphate in the cytosol. 3',5'-bisphosphate nucleotidase (EC 3.1.3.7, 3.1.3.97), encoded by AAFOLC_10915 or AAFOLC_15300.
- 5 H+ + 3 Nicotinamide adenine dinucleotide phosphate - reduced + Sulfite → 3 H2O + Hydrogen sulfide + 3 Nicotinamide adenine dinucleotide phosphate in the cytosol. Sulfite reductase (NADPH2) (EC 1.8.1.2), encoded by AAFOLC_11580 or AAFOLC_19580 or (AAFOLC_01960 and AAFOLC_11580).
- Glutaredoxin (reduced) + 3'-Phosphoadenylyl sulfate → Glutaredoxin (oxidized) + 2 H+ + Adenosine 3',5'-bisphosphate + Sulfite in the cytosol. Phosphoadenylyl-sulfate reductase (glutaredoxin) (EC 1.8.4.8), encoded by AAFOLC_11570 or AAFOLC_14475 or (AAFOLC_06580 and AAFOLC_11570).
- Acetyl-CoA + L-Serine ⇌ O-Acetyl-L-serine + Coenzyme A in the cytosol. Serine O-acetyltransferase (EC 2.3.1.30), encoded by AAFOLC_06690 or AAFOLC_10840.
- O-Acetyl-L-serine + Reduced thioredoxin + Thiosulfate → Acetate + L-Cysteine + H+ + Sulfite + Oxidized thioredoxin in the cytosol. Cysteine synthase  Thiosulfate (EC 2.5.1.47, 2.5.1.49, 4.2.99.8), no gene assigned.